One subsystem of AGORA2 Escherichia coli DEC11E, a genome-scale metabolic model of Escherichia coli DEC11E, version 2.01: 31 reactions and 31 genes.

- phosphate + Sucrose ⇌ D-Fructose + D-Glucose 1-phosphate in the cytosol. Glucosyltransferase IV, reversible (EC 2.4.1.-), encoded by WP_000810506.1.
- D-Arabinose 5-phosphate + H2O + Phosphoenolpyruvate ⇌ 3-Deoxy-D-manno-octulosonate 8-phosphate + phosphate in the cytosol. 3-deoxy-D-manno-octulosonic-acid 8-phosphate synthease, reversible (EC 2.5.1.55), encoded by BD12_RS17185.
- H2O + 3-Deoxy-D-manno-octulosonate 8-phosphate → 3-Deoxy-D-manno-2-octulosonate + phosphate in the cytosol. 3-deoxy-manno-octulosonate-8-phosphatase (EC 3.1.3.45), encoded by BD12_RS06695.
- CTP + 3-Deoxy-D-manno-2-octulosonate → CMP-3-deoxy-D-manno-octulosonate + Diphosphate in the cytosol. 3-deoxy-manno-octulosonate cytidylyltransferase (EC 2.7.7.38), encoded by (WP_000011600.1 or BD12_RS18655) or (BD12_RS16130 or BD12_RS22475 or WP_000922446.1).
- CMP-3-deoxy-D-manno-octulosonate + KDO-lipid IV(A) ⇌ CMP + H+ + KDO(2)-lipid IV(A) in the cytosol. 3-deoxy-D-manno-octulosonic acid transferase (EC 2.4.99.13), no gene assigned.
- Dodecanoyl-ACP (n-C12:0ACP) + KDO(2)-lipid IV(A) → acyl carrier protein + KDO(2)-lipid IV(A) with laurate in the cytosol. Endotoxin Synthesis (lauroyl transferase) (EC 2.3.1.-), encoded by BD12_RS11090 or BD12_RS18005 or BD12_RS14265.
- KDO(2)-lipid IV(A) with laurate + Myristoyl-ACP (n-C14:0ACP) → acyl carrier protein + KDO(2)-lipid (A) in the cytosol. Endotoxin Synthesis (myristoyl transferase) (EC 2.3.1.-), encoded by WP_001295501.1.
- ADP-L-glycero-D-manno-heptose + KDO(2)-lipid (A) → ADP + H+ + heptosyl-kdo2-lipidA in the cytosol. heptosyltransferase I (LPS core synthesis) (EC 2.4.1.-), encoded by BD12_RS04525.
- ADP-L-glycero-D-manno-heptose + heptosyl-kdo2-lipidA → ADP + H+ + heptosyl-heptosyl-kdo2-lipidA in the cytosol. heptosyltransferase II (LPS core synthesis) (EC 2.4.1.-), encoded by BD12_RS04530.
- ATP + heptosyl-heptosyl-kdo2-lipidA → ADP + H+ + phospho-heptosyl-heptosyl-kdo2-lipidA in the cytosol. LPS heptose kinase I (LPS core synthesis) (EC 2.7.1.166), encoded by BD12_RS04500.
- ADP-L-glycero-D-manno-heptose + phospho-heptosyl-heptosyl-kdo2-lipidA → ADP + H+ + heptosyl-phospho-heptosyl-heptosyl-kdo2-lipidA in the cytosol. heptosyltransferase III (LPS core synthesis) (EC 2.4.1.-), encoded by BD12_RS04490.
- ATP + heptosyl-phospho-heptosyl-heptosyl-kdo2-lipidA → ADP + H+ + phospho-heptosyl-phospho-heptosyl-heptosyl-kdo2-lipidA in the cytosol. LPS heptose kinase II (LPS core synthesis) (EC 2.7.1.167), encoded by BD12_RS0125765.
- CMP-3-deoxy-D-manno-octulosonate + phospho-heptosyl-phospho-heptosyl-heptosyl-kdo2-lipidA → CMP + H+ + kdo-phospho-heptosyl-phospho-heptosyl-heptosyl-kdo2-lipidA in the cytosol. 3-deoxy-D-manno-octulosonic acid transferase III (LPS core biosynthesis) (EC 2.4.99.12), no gene assigned.
- dTDP-L-rhamnose + kdo-phospho-heptosyl-phospho-heptosyl-heptosyl-kdo2-lipidA → dTDP + H+ + inner core oligosaccharide lipid A (E coli) in the cytosol. rhamnosyltransferase I (LPS core biosynthesis) (EC 2.4.1.-), no gene assigned.
- inner core oligosaccharide lipid A (E coli) + UDPglucose → glucosyl-inner core oligosaccharide lipid A + H+ + UDP in the cytosol. glucosyltransferase I (LPS core synthesis) (EC 2.4.1.-), encoded by BD12_RS04495.
- glucosyl-inner core oligosaccharide lipid A + UDPglucose → galactosyl-glucosyl-inner core oligosaccharide lipid A + H+ + UDP in the cytosol. galactosyltransferase I (LPS core synthesis) (EC 2.4.1.-), no gene assigned.
- galactosyl-glucosyl-inner core oligosaccharide lipid A + UDPglucose → glucosyl-galactosyl-glucosyl-inner core oligosaccharide lipid A + H+ + UDP in the cytosol. glucosyltransferase II (LPS core synthesis) (EC 2.4.1.-), encoded by BD12_RS04505.
- glucosyl-galactosyl-glucosyl-inner core oligosaccharide lipid A + UDPglucose → glucosyl-glucosyl-galactosyl-glucosyl-inner core oligosaccharide lipid A + H+ + UDP in the cytosol. glucosyltransferase III (LPS core synthesis) (EC 2.4.1.-), no gene assigned.
- ADP-L-glycero-D-manno-heptose + glucosyl-glucosyl-galactosyl-glucosyl-inner core oligosaccharide lipid A → ADP + core oligosaccharide lipid A + H+ in the cytosol. heptosyltransferase IV (LPS core synthesis) (EC 2.4.1.56), encoded by BD12_RS04515.
- CMP-3-deoxy-D-manno-octulosonate + 2,3,23-Tetrakis(beta-hydroxymyristoyl)-D-glucosaminyl-1,6-beta-D-glucosamine 1,4-bisphosphate → CMP + H+ + KDO-lipid IV(A) in the cytosol. 3-deoxy-D-manno-octulosonic acid transferase (EC 2.4.99.12), no gene assigned.
- Sedoheptulose 7-phosphate ⇌ D-Glycero-D-manno-heptose 7-phosphate in the cytosol. sedoheptulose 7-phosphate isomerase (reversible) (EC 5.3.1.-), no gene assigned.
- ATP + D-Glycero-D-manno-heptose 7-phosphate → ADP + D-Glycero-D-manno-heptose 1,7-bisphosphate + H+ in the cytosol. D-glycero-D-manno-heptose 7-phosphate kinase (EC 2.7.1.167, 2.7.7.70), no gene assigned.
- D-Glycero-D-manno-heptose 1,7-bisphosphate + H2O → D-Glycero-D-manno-heptose 1-phosphate + phosphate in the cytosol. D-glycero-D-manno-heptose 1,7-bisphosphate phosphatase (EC 3.1.3.82, 3.1.3.83), encoded by BD12_RS22335.
- ATP + D-Glycero-D-manno-heptose 1-phosphate + H+ → ADP-D-glycero-D-manno-heptose + Diphosphate in the cytosol. D-glycero-D-manno-hepose 1-phosphate adenyltransferase (EC 2.7.1.167, 2.7.7.70), no gene assigned.
- ADP-D-glycero-D-manno-heptose → ADP-L-glycero-D-manno-heptose in the cytosol. ADP-D-glycero-D-manno-heptose epimerase (EC 5.1.3.20), encoded by BD12_RS04535 or WP_001298927.1.
- dTDP-4-dehydro-6-deoxy-L-mannose(2-) + H+ + NADPH ⇌ dTDP-L-rhamnose + NADP+ in the cytosol. dTDP-4-dehydrorhamnose reductase, reversible (EC 1.1.1.133), no gene assigned.
- H2O + UDP-3-O-(3-hydroxytetradecanoyl)-N-acetylglucosamine → Acetate + UDP-3-O-(3-hydroxytetradecanoyl)-D-glucosamine in the cytosol. UDP-3-O-acetylglucosamine deacetylase (EC 3.5.1.108), encoded by WP_000595482.1 or BD12_RS0123540.
- (R)-3-Hydroxytetradecanoyl-[acyl-carrier protein] + UDP-3-O-(3-hydroxytetradecanoyl)-D-glucosamine → acyl carrier protein + H+ + UDP-2,3-bis(3-hydroxytetradecanoyl)glucosamine in the cytosol. UDP-3-O-(3-hydroxymyristoyl)glucosamine acyltransferase (EC 2.3.1.191), encoded by BD12_RS22455.
- 2,3-Bis(3-hydroxytetradecanoyl)-beta-D-glucosaminyl 1-phosphate + UDP-2,3-bis(3-hydroxytetradecanoyl)glucosamine → H+ + Lipid A Disaccharide + UDP in the cytosol. Lipid A disaccaride synthase (EC 2.4.1.182), encoded by BD12_RS22440 or WP_000139659.1.
- ATP + Lipid A Disaccharide → ADP + H+ + 2,3,23-Tetrakis(beta-hydroxymyristoyl)-D-glucosaminyl-1,6-beta-D-glucosamine 1,4-bisphosphate in the cytosol. Tetraacyldisaccharide 4kinase (EC 2.7.1.130), encoded by BD12_RS18675 or WP_000570563.1.
- H2O + UDP-2,3-bis(3-hydroxytetradecanoyl)glucosamine → 2 H+ + 2,3-Bis(3-hydroxytetradecanoyl)-beta-D-glucosaminyl 1-phosphate + UMP in the cytosol. UDP-sugar hydrolase (EC 3.6.1.45), encoded by BD12_RS20630.

Genes: BD12_RS04535, WP_001298927.1, BD12_RS11090, BD12_RS18005, BD12_RS14265, WP_001295501.1, BD12_RS04495, BD12_RS04505, WP_000810506.1, BD12_RS22335, BD12_RS04500, BD12_RS0125765, BD12_RS04525, BD12_RS04530, BD12_RS04490, BD12_RS04515, WP_000011600.1, BD12_RS18655, BD12_RS16130, BD12_RS22475, WP_000922446.1, BD12_RS06695, BD12_RS17185, BD12_RS22440, WP_000139659.1, BD12_RS18675, WP_000570563.1, BD12_RS22455, WP_000595482.1, BD12_RS0123540, BD12_RS20630

Subsystem: Lipopolysaccharide biosynthesis